1234380.3 (emmamglass/PATHGENN): Biotin metabolism
Organism: Cutibacterium acnes C1
6 reactions and 7 genes.
The model file names no subsystems; reactions are grouped by the subsystem or pathway that their identifiers have in BiGG, VMH, KEGG or MetaCyc, so a group may be only a fragment of its pathway.
Gene identifiers with a prefix, such as alr:DS731_08155, appear to be sequence matches in KEGG and can belong to other species.

reaction | equation | compartment | EC | gene rule | PMID
rxn16385_c: S-Adenosyl-L-Methionine:Malonyl-Coa O-Methyltransferase | S-Adenosyl-L-methionine + Malonyl-CoA ⇌ Malonyl-CoA methyl ester + S-Adenosyl-homocysteine | cytosol | 2.1.1.197 | alr:DS731_08155 | -
rxn00792_c: Biotin:CoA ligase (AMP-forming) | BIOT + ATP → Biotinyl-5-AMP + PPi | cytosol | 6.2.1.11, 6.3.4.10, 6.3.4.11 | pak:HMPREF0675_4757 or wci:WS105_0555 | -
rxn06864_c: Biotinyl-5'-AMP:apo-[carboxylase] ligase (AMP-forming) | Apo-[carboxylase] + Biotinyl-5-AMP ⇌ Holo-[carboxylase] + AMP + 2 H+ | cytosol | 6.3.4.10, 6.3.4.11, 6.3.4.15 | pak:HMPREF0675_4757 or wci:WS105_0555 | -
rxn02297_c: 6-Carboxyhexanoyl-Coa:L-Alanine C-Carboxyhexanoyltransferase (Decarboxylating) | Pimeloyl-CoA + L-Alanine + H+ ⇌ 8-Amino-7-oxononanoate + CoA + CO2 | cytosol | 2.3.1.47 | pak:HMPREF0675_4919 | -
rxn27779_c: 7,8-diaminonanoate transaminase | S-Adenosyl-L-methionine + 8-Amino-7-oxononanoate ⇌ S-Adenosyl-4-methylthio-2-oxobutanoate + 7-8-Diaminononanoate | cytosol | 2.6.1.62 | pac:PPA0967 | -
rxn27785_c: 7,8-Diaminononanoate:carbon-dioxide cyclo-ligase | 7-8-Diaminononanoate + ATP + CO2 → Dethiobiotin + ADP + Phosphate + 3 H+ | cytosol | 6.3.3.3 | pac:PPA0968 or sgl:SG1466 | -